A KEGG organism pathway
Organism: Cutibacterium acnes 266 (Prokaryotes > Bacteria > Actinomycetota > Cutibacterium)
Derived from the reference map by orthology, which does not show that the pathway is active here.

Reaction sequence 1 (genes listed for only part of it):
Step 1: Acetyl-CoA <=> Malonyl-CoA. ATP + Acetyl-CoA + HCO3- <=> ADP + Orthophosphate + Malonyl-CoA (R00742, EC 6.4.1.2). Catalysed by acetyl-CoA/propionyl-CoA/long-chain acyl-CoA carboxylase, biotin carboxylase, biotin carboxyl carrier protein: bccA (PAZ_c17910).
Step 2: Malonyl-CoA => Malonyl-[acyl-carrier protein]. Malonyl-CoA + Acyl-carrier protein <=> CoA + Malonyl-[acyl-carrier protein] (R01626, EC 2.3.1.39). Catalysed by [acyl-carrier-protein] S-malonyltransferase: fabD (PAZ_c10260).
Step 3: From the substrate of step 1: Acetyl-CoA => Acetyl-[acyl-carrier protein]. Reaction R01624. No gene is listed for this step.
Step 4: Acetyl-[acyl-carrier protein] + Malonyl-[acyl-carrier protein] => Acetoacetyl-[acp]. Acetyl-[acyl-carrier protein] + Malonyl-[acyl-carrier protein] <=> Acetoacetyl-[acp] + CO2 + Acyl-carrier protein (R04355, EC 2.3.1.179). Catalysed by 3-oxoacyl-[acyl-carrier-protein] synthase II: kasA (PAZ_c10230).
Alternative to steps 3-4: Acetyl-CoA + Malonyl-[acyl-carrier protein] => Acetoacetyl-[acp]. Acetyl-CoA + Malonyl-[acyl-carrier protein] <=> Acetoacetyl-[acp] + CoA + CO2 (R10707, EC 2.3.1.180). Catalysed by 3-oxoacyl-[acyl-carrier-protein] synthase III: fabH (PAZ_c10250).

Further reactions:
Acetoacetyl-[acp] <=> (3R)-3-Hydroxybutanoyl-[acyl-carrier protein]. (3R)-3-Hydroxybutanoyl-[acyl-carrier protein] + NADP+ <=> Acetoacetyl-[acp] + NADPH + H+ (R04533, EC 1.1.1.100). Catalysed by 3-oxoacyl-[acyl-carrier protein] reductase: ucpA (PAZ_c18920).
Butyryl-[acp] + Malonyl-[acyl-carrier protein] => 3-Oxohexanoyl-[acp]. Butyryl-[acp] + Malonyl-[acyl-carrier protein] <=> 3-Oxohexanoyl-[acp] + CO2 + Acyl-carrier protein (R04952, EC 2.3.1.179). Catalysed by 3-oxoacyl-[acyl-carrier-protein] synthase II: kasA.
3-Oxohexanoyl-[acp] <=> (3R)-3-Hydroxyhexanoyl-[acyl-carrier protein]. (3R)-3-Hydroxyhexanoyl-[acyl-carrier protein] + NADP+ <=> 3-Oxohexanoyl-[acp] + NADPH + H+ (R04953, EC 1.1.1.100). Catalysed by 3-oxoacyl-[acyl-carrier protein] reductase: ucpA.
Hexanoyl-[acp] + Malonyl-[acyl-carrier protein] => 3-Oxooctanoyl-[acp]. Hexanoyl-[acp] + Malonyl-[acyl-carrier protein] <=> 3-Oxooctanoyl-[acp] + CO2 + Acyl-carrier protein (R04957, EC 2.3.1.179). Catalysed by 3-oxoacyl-[acyl-carrier-protein] synthase II: kasA.
3-Oxooctanoyl-[acp] <=> (3R)-3-Hydroxyoctanoyl-[acyl-carrier protein]. (3R)-3-Hydroxyoctanoyl-[acyl-carrier protein] + NADP+ <=> 3-Oxooctanoyl-[acp] + NADPH + H+ (R04536, EC 1.1.1.100). Catalysed by 3-oxoacyl-[acyl-carrier protein] reductase: ucpA.
Octanoyl-[acp] + Malonyl-[acyl-carrier protein] => 3-Oxodecanoyl-[acp]. Octanoyl-[acp] + Malonyl-[acyl-carrier protein] <=> 3-Oxodecanoyl-[acp] + CO2 + Acyl-carrier protein (R04960, EC 2.3.1.179). Catalysed by 3-oxoacyl-[acyl-carrier-protein] synthase II: kasA.
3-Oxodecanoyl-[acp] <=> (3R)-3-Hydroxydecanoyl-[acyl-carrier protein]. (3R)-3-Hydroxydecanoyl-[acyl-carrier protein] + NADP+ <=> 3-Oxodecanoyl-[acp] + NADPH (R04534, EC 1.1.1.100). Catalysed by 3-oxoacyl-[acyl-carrier protein] reductase: ucpA.
Decanoyl-[acp] + Malonyl-[acyl-carrier protein] => 3-Oxododecanoyl-[acp]. Decanoyl-[acp] + Malonyl-[acyl-carrier protein] <=> 3-Oxododecanoyl-[acp] + CO2 + Acyl-carrier protein (R04963, EC 2.3.1.179). Catalysed by 3-oxoacyl-[acyl-carrier-protein] synthase II: kasA.
3-Oxododecanoyl-[acp] <=> (3R)-3-Hydroxydodecanoyl-[acyl-carrier protein]. (3R)-3-Hydroxydodecanoyl-[acyl-carrier protein] + NADP+ <=> 3-Oxododecanoyl-[acp] + NADPH + H+ (R04964, EC 1.1.1.100). Catalysed by 3-oxoacyl-[acyl-carrier protein] reductase: ucpA.
Dodecanoyl-[acyl-carrier protein] + Malonyl-[acyl-carrier protein] => 3-Oxotetradecanoyl-[acp]. Dodecanoyl-[acyl-carrier protein] + Malonyl-[acyl-carrier protein] <=> 3-Oxotetradecanoyl-[acp] + CO2 + Acyl-carrier protein (R04726, EC 2.3.1.179). Catalysed by 3-oxoacyl-[acyl-carrier-protein] synthase II: kasA.
3-Oxotetradecanoyl-[acp] <=> (3R)-3-Hydroxytetradecanoyl-[acyl-carrier protein]. (3R)-3-Hydroxytetradecanoyl-[acyl-carrier protein] + NADP+ <=> 3-Oxotetradecanoyl-[acp] + NADPH + H+ (R04566, EC 1.1.1.100). Catalysed by 3-oxoacyl-[acyl-carrier protein] reductase: ucpA.
Tetradecanoyl-[acp] + Malonyl-[acyl-carrier protein] => 3-Oxohexadecanoyl-[acp]. Tetradecanoyl-[acp] + Malonyl-[acyl-carrier protein] <=> 3-Oxohexadecanoyl-[acp] + CO2 + Acyl-carrier protein (R04968, EC 2.3.1.179). Catalysed by 3-oxoacyl-[acyl-carrier-protein] synthase II: kasA.
3-Oxohexadecanoyl-[acp] <=> (3R)-3-Hydroxypalmitoyl-[acyl-carrier protein]. (3R)-3-Hydroxypalmitoyl-[acyl-carrier protein] + NADP+ <=> 3-Oxohexadecanoyl-[acp] + NADPH + H+ (R04543, EC 1.1.1.100). Catalysed by 3-oxoacyl-[acyl-carrier protein] reductase: ucpA.
Hexadecanoic acid => Palmitoyl-CoA. ATP + Hexadecanoic acid + CoA <=> AMP + Palmitoyl-CoA + Diphosphate (R01280, EC 6.2.1.3). Catalysed by long-chain-fatty-acid---CoA ligase: fadD (PAZ_c16910), PAZ_c23280.
Acyl-[acyl-carrier protein] + Malonyl-[acyl-carrier protein] => 3-Oxoacyl-[acyl-carrier protein]. Acyl-[acyl-carrier protein] + Malonyl-[acyl-carrier protein] <=> 3-Oxoacyl-[acyl-carrier protein] + CO2 + Acyl-carrier protein (R02768, EC 2.3.1.179). Catalysed by 3-oxoacyl-[acyl-carrier-protein] synthase II: kasA.
3-Oxoacyl-[acyl-carrier protein] <=> (3R)-3-Hydroxyacyl-[acyl-carrier protein]. (3R)-3-Hydroxyacyl-[acyl-carrier protein] + NADP+ <=> 3-Oxoacyl-[acyl-carrier protein] + NADPH + H+ (R02767, EC 1.1.1.100). Catalysed by 3-oxoacyl-[acyl-carrier protein] reductase: ucpA.
Hexadecanoyl-[acp] + Malonyl-[acyl-carrier protein] => 3-Oxostearoyl-[acp]. Hexadecanoyl-[acp] + Malonyl-[acyl-carrier protein] <=> 3-Oxostearoyl-[acp] + Acyl-carrier protein + CO2 (R07762, EC 2.3.1.179). Catalysed by 3-oxoacyl-[acyl-carrier-protein] synthase II: kasA.
3-Oxostearoyl-[acp] <=> (3R)-3-Hydroxyoctadecanoyl-[acyl-carrier protein]. 3-Oxostearoyl-[acp] + NADPH + H+ <=> (3R)-3-Hydroxyoctadecanoyl-[acyl-carrier protein] + NADP+ (R07763, EC 1.1.1.100). Catalysed by 3-oxoacyl-[acyl-carrier protein] reductase: ucpA.
Long-chain fatty acid => Long-chain acyl-CoA. ATP + Long-chain fatty acid + CoA <=> AMP + Diphosphate + Long-chain acyl-CoA (R00390, EC 6.2.1.3). Catalysed by long-chain-fatty-acid---CoA ligase: fadD, PAZ_c23280.

Other genes on the map:
PAZ_c10240: acyl carrier protein [K02078]

This pathway is Fatty acid biosynthesis - Cutibacterium acnes 266.
KEGG pathway paw00061
Class: Metabolism > Lipid metabolism

Modules complete in this genome:
beta-Oxidation, acyl-CoA synthesis (M00086)
